Sphingolipid metabolism in Salmonella enterica subsp enterica serovar Agona str 51 E 09
Subsystem of AGORA2 Salmonella enterica subsp enterica serovar Agona str 51 E 09, a genome-scale metabolic model of Salmonella enterica subsp enterica serovar Agona str 51 E 09, version 2.01. It holds 10 reactions and 6 genes.

1. N-Acetyl-D-galactosaminyl-(N-acetylneuraminyl)-D-galactosyl-D-glucosylceramide Hydrolase (AGAGGCERH)
   N-Acetyl-D-galactosaminyl-1,4-beta-N-acetylneuraminyl-2,3-alpha-D- galactosyl-1,4-beta-D-glucosylceramide + Water <=> N-acetylneuraminate + GA2  (cytosol)
   Genes: WP_000871527.1

2. (N-Acetylneuraminyl)-D-galactosyl-D-glucosylceramide hydrolase (DGALGCH)
   beta-D-Galactosyl-1,4-beta-D-glucosylceramide + N-acetylneuraminate <=> alpha-N-acetylneuraminosyl-(2->3)-beta-D-galactosyl-(1->4)-beta-D-glucosylceramide(1-) + Water  (cytosol)
   Genes: WP_000871527.1

3. Phosphatidate Phosphatase (HMR_0767), EC 3.1.3.4
   ceramide 1-phosphate(2-) + Water => N-acylsphingosine + hydrogenphosphate  (cytosol)
   Genes: WP_000830109.1

4. Sphingomyelin Synthase (Homo Sapiens) (SMS)
   N-acylsphingosine + Phosphatidylcholine => diglyceride + sphingomyelin betaine  (cytosol)
   Genes: WP_000458893.1

5. Sphingomyelin Phosphodiesterase (HMR_0795), EC 3.1.4.12
   Water + sphingomyelin betaine => choline phosphate(1-) + N-acylsphingosine + proton  (cytosol)
   Genes: WP_000589380.1 or SA51_RS22530

6. S-Adenosyl-L-Methionine:Phosphodimethylethanolamine N-Methyltransferase (r0789), EC 2.1.1.103
   Phosphodimethylethanolamine + S-Adenosyl-L-methionine <=> S-Adenosyl-L-homocysteine + choline phosphate(1-)  (cytosol)
   Genes: WP_000138962.1

7. S-Adenosyl-L-Methionine:Methylethanolamine Phosphate N-Methyltransferase (r0788), EC 2.1.1.103
   N-methylethanolaminium phosphate(1-) + S-Adenosyl-L-methionine <=> Phosphodimethylethanolamine + S-Adenosyl-L-homocysteine + 2 proton  (cytosol)
   Genes: WP_000138962.1

8. Phosphatidate Phosphatase (HMR_0775), EC 3.1.3.4
   Water + sphingosine 1-phosphate(1-) => hydrogenphosphate + sphingosine(1+)  (cytosol)
   Genes: WP_000830109.1

9. Sialidase, Cytosol (Neu2) (NEU21)
   N-acetylneuraminosyl-D-galactosyl-N-acetyl-D-galactosaminyl-(N-acetylneuraminosyl)-D-galactosyl-D-glucosylceramide dianion + Water => N-acetylneuraminate + ganglioside GM1  (cytosol)
   Genes: WP_000871527.1

10. 3-Sn-Phosphatidate Phosphohydrolase Sphingolipid Metabolism (r0787), EC 3.1.3.4
   Water + (2S,3R)-2-azaniumyl-3-hydroxyoctadecyl phosphate => hydrogenphosphate + sphinganine(1+)  (cytosol)
   Genes: WP_000830109.1

Genes: WP_000871527.1, WP_000830109.1, WP_000589380.1, SA51_RS22530, WP_000458893.1, WP_000138962.1